Organism: Bos taurus
Category: Metabolic

## Summary
A triglyceride (TG, triacylglycerol, TAG, or triacylglyceride) is an ester derived from glycerol and three fatty acids. Triglycerides are the main constituents of body fat in humans and other animals, as well as vegetable fat. They are also present in the blood to enable the bidirectional transference of adipose fat and blood glucose from the liver, and are a major component of human skin oils (Wikipedia). De novo biosynthesis of triglycerides is also known as the phosphatidic acid pathway, and it is mainly associated with the liver and adipose tissue. All membrane-localized enzymes are coloured dark green in the image. First, dihydroxyacetone phosphate (or glycerone phosphate) from glycolysis is used by the cytosolic enzyme glycerol-3-phosphate dehydrogenase [NAD(+)] to synthesize sn-glycerol 3-phosphate. Second, the mitochondrial outer membrane enzyme glycerol-3-phosphate acyltransferase esterifies an acyl-group to the sn-1 position of sn-glycerol 3-phosphate to form 1-acyl-sn-glycerol 3-phosphate (lysophosphatidic acid or LPA). The next three steps are localized to the endoplasmic reticulum membrane. The enzyme 1-acyl-sn-glycerol-3-phosphate acyltransferase converts LPA into phosphatidic acid (1,2-diacyl-sn-glycerol 3-phosphate) by esterifying an acyl-group to the sn-2 position of the glycerol backbone. Next, magnesium-dependent phosphatidate phosphatase catalyzes the conversion of phosphatidic acid into diacylglycerol. Last, the enzyme diacylglycerol O-acyltransferase synthesizes triacylglycerol from diacylglycerol and a fatty acyl-CoA.

## Reactions and transport
1. NADH + Dihydroxyacetone phosphate + Hydrogen Ion => NAD + Glycerol 3-phosphate; catalyst: Glycerol-3-phosphate dehydrogenase [NAD(+)], cytoplasmic (GPD1)
2. Isoeicosanoyl-CoA + Glycerol 3-phosphate => Coenzyme A + LPA(i-20:0/0:0); catalyst: Dihydroxyacetone phosphate acyltransferase (GNPAT)
3. Transport: LPA(i-20:0/0:0) [Mitochondrial Outer Membrane] => LPA(i-20:0/0:0) [Endoplasmic Reticulum Membrane]
4. LPA(i-20:0/0:0) + Pentadecanoyl-CoA => Coenzyme A + PA(i-20:0/15:0); catalyst: 1-acyl-sn-glycerol-3-phosphate acyltransferase alpha (AGPAT1)
5. Water + PA(i-20:0/15:0) => DG(i-20:0/15:0/0:0) + Phosphate; catalyst: Lipin 1 (LPIN1)
6. Isotetracosanoyl-CoA + DG(i-20:0/15:0/0:0) => Coenzyme A + TG(i-20:0/15:0/i-24:0); catalyst: Diacylglycerol O-acyltransferase 1 (DGAT1)

## Linked pathways
Glycolysis via Dihydroxyacetone phosphate

## Proteins
Glycerol-3-phosphate dehydrogenase [NAD(+)], cytoplasmic (GPD1, Q5EA88); Dihydroxyacetone phosphate acyltransferase (GNPAT, A4IF87); Lipin 1 (LPIN1, E1BPE8); Diacylglycerol O-acyltransferase 1 (DGAT1, Q8MK44); 1-acyl-sn-glycerol-3-phosphate acyltransferase alpha (AGPAT1, Q95JH2)

## Metabolites
Coenzyme A; DG(i-20:0/15:0/0:0); Dihydroxyacetone phosphate; Glycerol 3-phosphate; Hydrogen Ion; Isoeicosanoyl-CoA; Isotetracosanoyl-CoA; LPA(i-20:0/0:0); NAD; NADH; PA(i-20:0/15:0); Pentadecanoyl-CoA; Phosphate; TG(i-20:0/15:0/i-24:0); Water

Pathway: De Novo Triacylglycerol Biosynthesis TG(i-20:0/15:0/i-24:0) (SMP0111090, PW112133)